Energy Metabolism in an organism or community that the file does not name
Subsystem of SRR9220016.asm1 (Gibbons-Lab/2021_microbiome_course_data), a genome-scale metabolic model of an organism or community that the file does not name. It holds 7 reactions and 15 genes.
The model file names no subsystems; reactions are grouped by the subsystem or pathway that their identifiers have in BiGG, VMH, KEGG or MetaCyc, so a group may be only a fragment of its pathway.

- 2 Ferrocytochrome C [cytosol] + 4 H+ [cytosol] + 0.5 O2 [cytosol] -> 2 Ferricytochrome c [cytosol] + H2O [cytosol] + 2 H+ [periplasm]. Cytochrome-c oxidase (2 protons translocated) periplasm (EC 1.9.3.1), encoded by k141_110_63 and k141_110_64.
- Ferricytochrome c + Ferrocytochrome c C42H53FeN8O6S2 <-> Ferricytochrome b + Ferrocytochrome C in the cytosol. Cytochrome b Cytochrome c electron transfer, encoded by k141_72_181.
- 2 Ferricytochrome b [cytosol] + Menaquinol 8 [cytosol] -> 2 Ferrocytochrome c C42H53FeN8O6S2 [cytosol] + 2 H+ [periplasm] + Menaquinone 8 [cytosol]. Cytochrome b Menaquinone oxidoreductase, encoded by k141_40_300.
- FADH2 + Menaquinone 8 -> FAD + Menaquinol 8 in the cytosol. Menaquinone:FAD oxidoreductase, encoded by k141_40_271 or k141_40_272 or k141_90_218.
- 2 Ferricytochrome c [cytosol] + H+ [cytosol] + Menaquinol 8 [cytosol] -> 2 Ferrocytochrome C [cytosol] + 3 H+ [periplasm] + Menaquinone 8 [cytosol]. Menaquinone cytochrome oxidoreductase (periplasmic) 3 proton translocated / 2e-, encoded by k141_48_28.
- Formate [periplasm] + 3 H+ [cytosol] + Menaquinone 8 [cytosol] -> CO2 [periplasm] + 2 H+ [periplasm] + Menaquinol 8 [cytosol]. Formate Dehydrogenase (menaquinone-8) (periplasm) 2 protons (EC 1.2.2.1), encoded by k141_12_21 and k141_12_22.
- Hydrogen [cytosol] + 2 H+ [cytosol] + Menaquinone 8 [cytosol] -> 2 H+ [extracellular space] + Menaquinol 8 [cytosol]. Hydrogenase (menaquinone8: 2 protons), encoded by k141_51_127 and k141_51_441 and k141_51_442 and k141_51_459 and k141_65_44.

Genes: k141_110_63, k141_110_64, k141_72_181, k141_40_300, k141_48_28, k141_40_271, k141_40_272, k141_90_218, k141_12_21, k141_12_22, k141_51_127, k141_51_441, k141_51_442, k141_51_459, k141_65_44